Lactobacillus rhamnosus strain 870_LRHA (Tjmoutinho/Lactobacillus): Nicotinate and nicotinamide metabolism
Organism: Lacticaseibacillus rhamnosus
10 reactions and 9 genes.
The model file names no subsystems; reactions are grouped by the subsystem or pathway that their identifiers have in BiGG, VMH, KEGG or MetaCyc, so a group may be only a fragment of its pathway.

reaction | equation | compartment | EC | gene rule | PMID
N-Ribosylnicotinamide:orthophosphate ribosyltransferase | Phosphate + N-Ribosylnicotinamide <=> H+ + Nicotinamide + Ribose 1-phosphate | cytosol | 2.4.2.1 | 47715__SBML_DOTlSBML_DOT__peg_._747 | -
Nicotinamide amidohydrolase | H2O + Nicotinamide => NH3 + Niacin | cytosol | 3.5.1.19, 3.5.1.4 | 47715__SBML_DOTlSBML_DOT__peg_._2266 | -
Nicotinate D-ribonucleoside:orthophosphate ribosyltransferase | Phosphate + Nicotinate D-ribonucleoside <=> H+ + Niacin + Ribose 1-phosphate | cytosol | 2.4.2.1 | 47715__SBML_DOTlSBML_DOT__peg_._747 | -
Nicotinate D-ribonucleotide:diphosphate phosphoribosyltransferase | PPi + Nicotinate ribonucleotide <=> PRPP + Niacin | cytosol | 2.4.2.11 | 47715__SBML_DOTlSBML_DOT__peg_._2267 or 47715__SBML_DOTlSBML_DOT__peg_._516 | -
Nicotinate-nucleotide:pyrophosphate phosphoribosyltransferase (carboxylating) | H+ + PRPP + Quinolinate => CO2 + PPi + Nicotinate ribonucleotide | cytosol | 2.4.2.19 | 47715__SBML_DOTlSBML_DOT__peg_._1272 | -
ATP:nicotinamide-nucleotide adenylyltransferase | ATP + Nicotinate ribonucleotide <=> PPi + Deamido-NAD | cytosol | 2.7.7.1, 2.7.7.18 | 47715__SBML_DOTlSBML_DOT__peg_._2907 or 47715__SBML_DOTlSBML_DOT__peg_._2907 | -
deamido-NAD+:ammonia ligase (AMP-forming) | ATP + NH3 + Deamido-NAD => NAD + PPi + AMP + 2 H+ | cytosol | 6.3.1.5, 6.3.5.1 | 47715__SBML_DOTlSBML_DOT__peg_._518 | -
ATP:N-ribosylnicotinamide 5'-phosphotransferase | ATP + N-Ribosylnicotinamide <=> ADP + H+ + Nicotinamide ribonucleotide | cytosol | 2.7.1.22 | 47715__SBML_DOTlSBML_DOT__peg_._950 | -
ATP:nicotinamide-nucleotide adenylyltransferase | ATP + Nicotinamide ribonucleotide <=> NAD + PPi | cytosol | 2.7.7.1, 2.7.7.18 | 47715__SBML_DOTlSBML_DOT__peg_._2907 | -
ATP:NAD+ 2'-phosphotransferase | ATP + NAD <=> NADP + ADP + H+ | cytosol | 2.7.1.23 | 47715__SBML_DOTlSBML_DOT__peg_._143 | -